AGORA2 Cronobacter sakazakii E764: Tryptophan metabolism
Organism: Cronobacter sakazakii E764
14 reactions and 19 genes.

1. 5-Hydroxy-L-Tryptophan Decarboxy-Lyase, EC 4.1.1.28
   5-hydroxy-L-tryptophan + H+ => CO2 + Serotonin  (cytosol)
   Genes: UOK_RS0106080 or WP_038879114.1

2. 5-Hydroxykynurenamine Decarboxy-Lyase, EC 4.1.1.28
   5-hydroxykynurenine + H+ => 5-Hydroxykynurenamine + CO2  (cytosol)
   Genes: WP_038879114.1 or UOK_RS0106080

3. Acetyl Coenzyme A C-Acetyltransferase, EC 2.3.1.9
   2 Acetyl-CoA <=> Acetoacetyl-CoA + CoA  (cytosol)
   Genes: (WP_012124132.1 or WP_004385505.1 or UOK_RS0103920 or UOK_RS0110770) or (WP_007870619.1 or UOK_RS0110770 or UOK_RS0103920 or UOK_RS0101625)

4. anthranilate synthase, EC 4.1.3.27
   chorismate + L-glutamine => anthranilate + L-glutamate + H+ + Pyruvate  (cytosol)
   Genes: UOK_RS0113630 and UOK_RS0113625

5. anthranilate phosphoribosyltransferase, EC 2.4.2.18
   anthranilate + 5-Phospho-alpha-D-ribose 1-diphosphate => Diphosphate + N-(5-Phospho-D-ribosyl)anthranilate  (cytosol)
   Genes: UOK_RS0113625

6. anthranilate synthase 2, EC 4.1.3.27
   chorismate + Ammonium => anthranilate + H2O + H+ + Pyruvate  (cytosol)
   Genes: UOK_RS0113625 and UOK_RS0113630

7. 5-(2-Formylethyl)-4,6-dihydroxypicolinate: NADP+ Oxidoreductase
   5-(beta-Formylethyl)-4,6-dihydroxypicolinate + H2O + NADP+ <=> 5-(beta-Carboxyethyl)-4,6-dihydroxypicolinate + 2 H+ + NADPH  (cytosol)
   Genes: UOK_RS0104830 or CsakCS931_RS02060 [WP_007892029.1] or WP_038878894.1

8. 5-(2-Formylethyl)-4,6-dihydroxypicolinate: NAD+ Oxidoreductase
   5-(beta-Formylethyl)-4,6-dihydroxypicolinate + H2O + NAD+ <=> 5-(beta-Carboxyethyl)-4,6-dihydroxypicolinate + 2 H+ + NADH  (cytosol)
   Genes: UOK_RS0104830 or CsakCS931_RS02060 [WP_007892029.1] or WP_038878894.1

9. Catalase, EC 1.11.1.6
   2 3-hydroxyanthranilate + 4 O2 => Cinnavalininate + 2 Hydrogen peroxide + 4 H+ + 2 superoxide  (cytosol)
   Genes: UOK_RS0116095 or WP_038880857.1 or UOK_RS0102045

10. Picolinic Acid Decarboxylase, EC 4.1.1.45
   cis,cis-2-amino-3-(3-oxoprop-1-enyl)but-2-enedioate + H+ => 2-aminomuconate 6-semialdehyde(1-) + CO2  (cytosol)
   Genes: WP_007871618.1

11. tryptophan synthase (indoleglycerol phosphate), EC 4.2.1.20
   C-(3-Indolyl)-glycerol 3-phosphate + L-serine => Glyceraldehyde 3-phosphate + H2O + L-tryptophan  (cytosol)
   Genes: (UOK_RS0113610 and unknown gene) or UOK_RS0119745

12. (1S,2R)-1-C-(indol-3-yl)glycerol 3-phosphate, EC 4.2.1.20
   C-(3-Indolyl)-glycerol 3-phosphate <=> Glyceraldehyde 3-phosphate + Indole  (cytosol)
   Genes: (UOK_RS0113610 and unknown gene) or UOK_RS0119745

13. tryptophan synthase (indole), EC 4.2.1.122, 4.2.1.20
   Indole + L-serine => H2O + L-tryptophan  (cytosol)
   Genes: (UOK_RS0113610 and unknown gene) or UOK_RS0119745

14. L-Tryptophan Decarboxy-Lyase, EC 4.1.1.28
   H+ + L-tryptophan => CO2 + Tryptamine  (cytosol)
   Genes: UOK_RS0106080 or WP_038879114.1

Genes: UOK_RS0106080, WP_038879114.1, WP_012124132.1, WP_004385505.1, UOK_RS0103920, UOK_RS0110770, WP_007870619.1, UOK_RS0101625, UOK_RS0113625, UOK_RS0113630, UOK_RS0104830, CsakCS931_RS02060, WP_038878894.1, UOK_RS0116095, WP_038880857.1, UOK_RS0102045, WP_007871618.1, UOK_RS0113610, UOK_RS0119745